SRR9275346.asm1 (Gibbons-Lab/2021_microbiome_course_data): Anaplerotic Reactions
Organism: an organism or community that the file does not name
4 reactions and 4 genes.
The model file names no subsystems; reactions are grouped by the subsystem or pathway that their identifiers have in BiGG, VMH, KEGG or MetaCyc, so a group may be only a fragment of its pathway.

reaction | equation | compartment | EC | gene rule | PMID
Malic enzyme (NADP) | L-Malate + NADP+ -> CO2 + NADPH + Pyruvate | cytosol | 1.1.1.40 | k141_456_127 | -
Inorganic diphosphatase | H2O + Diphosphate -> H+ + 2 Phosphate | cytosol | 3.6.1.1 | k141_512_7 or k141_625_50 | -
Inorganic triphosphatase | H2O + Inorganic triphosphate -> H+ + Phosphate + Diphosphate | cytosol | 3.6.1.25 | k141_512_7 | -
Phosphoenolpyruvate carboxylase | CO2 + H2O + Phosphoenolpyruvate -> H+ + Oxaloacetate + Phosphate | cytosol | 4.1.1.31 | k141_848_33 | -

Genes: k141_456_127, k141_512_7, k141_625_50, k141_848_33